One subsystem of Lactobacillus paracasei strain FAM18149 (Tjmoutinho/Lactobacillus), a genome-scale metabolic model of Lacticaseibacillus paracasei: 3 reactions and 5 genes.
The model file names no subsystems; reactions are grouped by the subsystem or pathway that their identifiers have in BiGG, VMH, KEGG or MetaCyc, so a group may be only a fragment of its pathway.

1. glycerol:NAD+ 2-oxidoreductase, EC 1.1.1.6
   NAD + Glycerol <=> NADH + H+ + Glycerone  (cytosol)
   Genes: 1597_._136_._peg_._2492 or 1597_._136_._peg_._2492

2. ATP:glycerol 3-phosphotransferase, EC 2.7.1.30
   ATP + Glycerol <=> ADP + H+ + Glycerol-3-phosphate  (cytosol)
   Genes: 1597_._136_._peg_._2337 or 1597_._136_._peg_._251

3. Glycerol:NAD+ oxidoreductase, EC 1.1.1.-, 1.1.1.1, 1.1.1.21
   NAD + Glycerol <=> NADH + H+ + D-Glyceraldehyde  (cytosol)
   Genes: 1597_._136_._peg_._1926 or 1597_._136_._peg_._361

Genes: 1597_._136_._peg_._2492, 1597_._136_._peg_._2337, 1597_._136_._peg_._251, 1597_._136_._peg_._1926, 1597_._136_._peg_._361

Subsystem: Glycerolipid metabolism